Cardiolipin Biosynthesis CL(i-12:0/i-18:0/a-21:0/i-24:0) (SMP0053090, PW053998)

Organism: Homo sapiens
Category: Metabolite Pathway / Disease

Description
Cardiolipin (CL) is an important component of the inner mitochondrial membrane where it constitutes about 20% of the total lipid composition. It is essential for the optimal function of numerous enzymes that are involved in mitochondrial energy metabolism. (Wikipedia) Cardiolipin biosynthesis occurs mainly in the mitochondria, but there also exists an alternative synthesis route for CDP-diacylglycerol that takes place in the endoplasmic reticulum. This second route may supplement this pathway. All membrane-localized enzymes are coloured dark green in the image. First, dihydroxyacetone phosphate (or glycerone phosphate) from glycolysis is used by the cytosolic enzyme glycerol-3-phosphate dehydrogenase [NAD(+)] to synthesize sn-glycerol 3-phosphate. Second, the mitochondrial outer membrane enzyme glycerol-3-phosphate acyltransferase esterifies an acyl-group to the sn-1 position of sn-glycerol 3-phosphate to form 1-acyl-sn-glycerol 3-phosphate (lysophosphatidic acid or LPA). Third, the enzyme 1-acyl-sn-glycerol-3-phosphate acyltransferase converts LPA into phosphatidic acid (PA or 1,2-diacyl-sn-glycerol 3-phosphate) by esterifying an acyl-group to the sn-2 position of the glycerol backbone. PA is then transferred to the inner mitochondrial membrane to continue cardiolipin synthesis. Fourth, magnesium-dependent phosphatidate cytidylyltransferase catalyzes the conversion of PA into CDP-diacylglycerol. Fifth, CDP-diacylglycerol--glycerol-3-phosphate 3-phosphatidyltransferase synthesizes phosphatidylglycerophosphate (PGP). Sixth, phosphatidylglycerophosphatase and protein-tyrosine phosphatase dephosphorylates PGP to form phosphatidylglycerol (PG). Last, cardiolipin synthase catalyzes the synthesis of cardiolipin by transferring a phosphatidyl group from a second CDP-diacylglycerol to PG. It requires a divalent metal cation cofactor. Newly synthesized cardiolipins undergo remodeling, a process carried out by the enzyme tafazzin. A mutated tafazzin gene disrupts this post-synthetic remodeling and causes Barth syndrome (BTHS), an X-linked human disease (PMID: 16973164). BTHS patients seem to lack acyl specificity and consequently, many potential cardiolipin species can exist (PMID: 16226238).

Steps
1. NADH + Dihydroxyacetone phosphate + Hydrogen Ion => NAD + Glycerol 3-phosphate; catalyst: Glycerol-3-phosphate dehydrogenase [NAD(+)], cytoplasmic (GPD1)
2. Isododecanoyl-CoA + Glycerol 3-phosphate => Coenzyme A + LPA(i-12:0/0:0); catalyst: Glycerol-3-phosphate acyltransferase 1, mitochondrial (GPAM)
3. LPA(i-12:0/0:0) + Isooctadecanoyl-CoA => Coenzyme A + PA(i-12:0/i-18:0); catalyst: 1-acyl-sn-glycerol-3-phosphate acyltransferase epsilon (AGPAT5)
4. Cytidine triphosphate + PA(i-12:0/i-18:0) => CDP-DG(i-12:0/i-18:0) + Pyrophosphate; catalyst: Phosphatidate cytidylyltransferase 2 (CDS2); EC 2.7.7.41
5. CDP-DG(i-12:0/i-18:0) + Glycerol 3-phosphate => Cytidine monophosphate + PGP(i-12:0/i-18:0); catalyst: CDP-diacylglycerol--glycerol-3-phosphate 3-phosphatidyltransferase, mitochondrial (PGS1); EC 2.7.8.5
6. Water + PGP(i-12:0/i-18:0) => PG(i-12:0/i-18:0) + Phosphate; catalyst: Phosphatidylglycerophosphatase and protein-tyrosine phosphatase 1 (PTPMT1)
7. CDP-DG(a-21:0/i-24:0) + PG(i-12:0/i-18:0) => Cytidine monophosphate + CL(i-12:0/i-18:0/a-21:0/i-24:0); catalyst: Cardiolipin synthase (CRLS1)

Linked pathways
Glycolysis via Dihydroxyacetone phosphate

Proteins
Phosphatidate cytidylyltransferase 2 (CDS2, O95674); Cardiolipin synthase (CRLS1, Q9UJA2); CDP-diacylglycerol--glycerol-3-phosphate 3-phosphatidyltransferase, mitochondrial (PGS1, Q32NB8); Glycerol-3-phosphate acyltransferase 1, mitochondrial (GPAM, Q9HCL2); Glycerol-3-phosphate dehydrogenase [NAD(+)], cytoplasmic (GPD1, P21695); Phosphatidylglycerophosphatase and protein-tyrosine phosphatase 1 (PTPMT1, Q8WUK0); 1-acyl-sn-glycerol-3-phosphate acyltransferase epsilon (AGPAT5, Q9NUQ2)

Metabolites
CDP-DG(a-21:0/i-24:0); CDP-DG(i-12:0/i-18:0); CL(i-12:0/i-18:0/a-21:0/i-24:0); Coenzyme A; Cytidine monophosphate; Cytidine triphosphate; Dihydroxyacetone phosphate; Glycerol 3-phosphate; Hydrogen Ion; Isododecanoyl-CoA; Isooctadecanoyl-CoA; LPA(i-12:0/0:0); NAD; NADH; PA(i-12:0/i-18:0); PG(i-12:0/i-18:0); PGP(i-12:0/i-18:0); Phosphate; Pyrophosphate; Water

References
PMID 16678169, PMID 21173190, PMID 22409430, PMID 18238778, PMID 16460752, PMID 24549054, PMID 7772607, PMID 14702039, PMID 17974005